Organism: Homo sapiens
Category: Metabolic

## Description
A triglyceride (TG, triacylglycerol, TAG, or triacylglyceride) is an ester derived from glycerol and three fatty acids. Triglycerides are the main constituents of body fat in humans and other animals, as well as vegetable fat. They are also present in the blood to enable the bidirectional transference of adipose fat and blood glucose from the liver, and are a major component of human skin oils. (Wikipedia) De novo biosynthesis of triglycerides is also known as the phosphatidic acid pathway, and it is mainly associated with the liver and adipose tissue. All membrane-localized enzymes are coloured dark green in the image. First, dihydroxyacetone phosphate (or glycerone phosphate) from glycolysis is used by the cytosolic enzyme glycerol-3-phosphate dehydrogenase [NAD(+)] to synthesize sn-glycerol 3-phosphate. Second, the mitochondrial outer membrane enzyme glycerol-3-phosphate acyltransferase esterifies an acyl-group to the sn-1 position of sn-glycerol 3-phosphate to form 1-acyl-sn-glycerol 3-phosphate (lysophosphatidic acid or LPA). The next three steps are localized to the endoplasmic reticulum membrane. The enzyme 1-acyl-sn-glycerol-3-phosphate acyltransferase converts LPA into phosphatidic acid (1,2-diacyl-sn-glycerol 3-phosphate) by esterifying an acyl-group to the sn-2 position of the glycerol backbone. Next, magnesium-dependent phosphatidate phosphatase catalyzes the conversion of phosphatidic acid into diacylglycerol. Last, the enzyme diacylglycerol O-acyltransferase synthesizes triacylglycerol from diacylglycerol and a fatty acyl-CoA.

## Proteins
Glycerol-3-phosphate acyltransferase 1, mitochondrial (GPAM, Q9HCL2); Glycerol-3-phosphate dehydrogenase [NAD(+)], cytoplasmic (GPD1, P21695); 1-acyl-sn-glycerol-3-phosphate acyltransferase alpha (AGPAT1, Q99943); Diacylglycerol O-acyltransferase 1 (DGAT1, O75907); Phosphatidate phosphatase LPIN1 (LPIN1, Q14693)

## Metabolites
Anteisopentacosanoyl-CoA; Coenzyme A; DG(20:0/18:0/0:0); Dihydroxyacetone phosphate; Eicosanoyl-CoA; Glycerol 3-phosphate; Hydrogen Ion; LPA(20:0/0:0); NAD; NADH; PA(20:0/18:0); Phosphate; Stearoyl-CoA; TG(20:0/18:0/a-25:0); Water

## Steps
1. NADH + Dihydroxyacetone phosphate + Hydrogen Ion => NAD + Glycerol 3-phosphate; catalysed by Glycerol-3-phosphate dehydrogenase [NAD(+)], cytoplasmic (GPD1)
2. Eicosanoyl-CoA + Glycerol 3-phosphate => Coenzyme A + LPA(20:0/0:0); catalysed by Glycerol-3-phosphate acyltransferase 1, mitochondrial (GPAM)
3. LPA(20:0/0:0) + Stearoyl-CoA => Coenzyme A + PA(20:0/18:0); catalysed by 1-acyl-sn-glycerol-3-phosphate acyltransferase alpha (AGPAT1)
4. Water + PA(20:0/18:0) => DG(20:0/18:0/0:0) + Phosphate; catalysed by Phosphatidate phosphatase LPIN1 (LPIN1)
5. DG(20:0/18:0/0:0) + Anteisopentacosanoyl-CoA => Coenzyme A + TG(20:0/18:0/a-25:0); catalysed by Diacylglycerol O-acyltransferase 1 (DGAT1)

## Linked pathways
Glycolysis via Dihydroxyacetone phosphate

## References
PMID 18238778, PMID 21873652, PMID 16214399, PMID 8944226, PMID 24549054, PMID 7772607, PMID 14702039, PMID 17974005

Pathway: De Novo Triacylglycerol Biosynthesis TG(20:0/18:0/a-25:0) (SMP0033735, PW034637)